One subsystem of 119856.8 (emmamglass/PATHGENN), a genome-scale metabolic model of Francisella tularensis subsp. tularensis: 5 reactions and 5 genes.
The model file names no subsystems; reactions are grouped by the subsystem or pathway that their identifiers have in BiGG, VMH, KEGG or MetaCyc, so a group may be only a fragment of its pathway.
The model names genes by KEGG entries, such as lagg:B0E33_10030. These are probably homologs, not this organism's own genes.

1. Acylamide aminohydrolase, EC 3.5.1.4
   Benzamide + H2O => Benzoate + NH3  (cytosol)
   Genes: lagg:B0E33_10030 or vei:Veis_0353

2. vanillin:NAD oxidoreductase, EC 1.2.1.67
   Vanillin + H2O + NAD <=> NADH + 2 H+ + Vanillate  (cytosol)
   Genes: phr:C6569_00880

3. vanillate:oxygen oxidoreductase (demethylating), EC 1.14.13.82
   Vanillate + NADH + O2 + H+ => Formaldehyde + Protocatechuate + H2O + NAD  (cytosol)
   Genes: mmas:MYMAC_003385

4. nitrosobenzene:NADP+ oxidoreductase, EC 1.7.1.-
   Nitrobenzol + NADPH + H+ <=> Nitrosobenzene + H2O + NADP  (cytosol)
   Genes: ag:AAK26512

5. hydroxylaminobenzene:NADP+ oxidoreductase, EC 1.7.1.-
   NADPH + H+ + Nitrosobenzene <=> N-Hydroxyarylamine + NADP  (cytosol)
   Genes: ag:AAK26512

Genes: mmas:MYMAC_003385, lagg:B0E33_10030, vei:Veis_0353, phr:C6569_00880, ag:AAK26512

Subsystem: Aminobenzoate degradation